# Cardiolipin Biosynthesis CL(i-15:0/19:0/23:0/23:0) (PW334003)

Organism: Mus musculus
Category: Metabolic
Propagated by homology from PW247551

## Reactions among these elements
1. Dihydroxyacetone phosphate + NADH => Glycerol 3-phosphate + NAD; catalysed by Glycerol-3-phosphate dehydrogenase [NAD(+)], cytoplasmic (Gpd1)
2. Isopentadecanoyl-CoA + Glycerol 3-phosphate => Coenzyme A + LysoPA(i-15:0/0:0); catalysed by Glycerol-3-phosphate acyltransferase

## Proteins
Glycerol-3-phosphate dehydrogenase [NAD(+)], cytoplasmic (Gpd1, P13707); Glycerol-3-phosphate dehydrogenase [NAD(+)], cytoplasmic (Gpd1, Q5DTS5); 1-Acyl-sn-glycerol-3-phosphate acyltransferase epsilon (Agpat5, Q9D1E8); 1-acyl-sn-glycerol-3-phosphate acyltransferase epsilon (Agpat5, Q8CGN6); Phosphatidate cytidylyltransferase 2 (Cds2, Q99L43); Phosphatidate cytidylyltransferase 2 (Cds2, Q6NSU1); CDP-diacylglycerol--glycerol-3-phosphate 3-phosphatidyltransferase, mitochondrial (Pgs1, Q8BHF7); CDP-diacylglycerol--glycerol-3-phosphate 3-phosphatidyltransferase, mitochondrial (Pgs1, Q8R4R7); Phosphatidylglycerophosphatase and protein-tyrosine phosphatase 1 (Ptpmt1, Q66GT5); Phosphatidylglycerophosphatase and protein-tyrosine phosphatase 1 (Ptpmt1, Q9D622); Glycerol-3-phosphate acyltransferase; Cardiolipin synthase

## Genes in the diagram
Gpam, Crls1

## Metabolites
Coenzyme A; Cytidine monophosphate; Cytidine triphosphate; Dihydroxyacetone phosphate; Glycerol 3-phosphate; Hydrogen Ion; Isopentadecanoyl-CoA; LysoPA(i-15:0/0:0); NAD; NADH; Nonadecanoyl-CoA; PG(16:0/16:0); Phosphate; Pyrophosphate; Water

## Summary
Cardiolipin (CL) is an important component of the inner mitochondrial membrane where it constitutes about 20% of the total lipid composition. It is essential for the optimal function of numerous enzymes that are involved in mitochondrial energy metabolism (Wikipedia). Cardiolipin biosynthesis occurs mainly in the mitochondria, but there also exists an alternative synthesis route for CDP-diacylglycerol that takes place in the endoplasmic reticulum. This second route may supplement this pathway. All membrane-localized enzymes are coloured dark green in the image. First, dihydroxyacetone phosphate (or glycerone phosphate) from glycolysis is used by the cytosolic enzyme glycerol-3-phosphate dehydrogenase [NAD(+)] to synthesize sn-glycerol 3-phosphate. Second, the mitochondrial outer membrane enzyme glycerol-3-phosphate acyltransferase esterifies an acyl-group to the sn-1 position of sn-glycerol 3-phosphate to form 1-acyl-sn-glycerol 3-phosphate (lysophosphatidic acid or LPA). Third, the enzyme 1-acyl-sn-glycerol-3-phosphate acyltransferase converts LPA into phosphatidic acid (PA or 1,2-diacyl-sn-glycerol 3-phosphate) by esterifying an acyl-group to the sn-2 position of the glycerol backbone. PA is then transferred to the inner mitochondrial membrane to continue cardiolipin synthesis. Fourth, magnesium-dependent phosphatidate cytidylyltransferase catalyzes the conversion of PA into CDP-diacylglycerol. Fifth, CDP-diacylglycerol--glycerol-3-phosphate 3-phosphatidyltransferase synthesizes phosphatidylglycerophosphate (PGP). Sixth, phosphatidylglycerophosphatase and protein-tyrosine phosphatase dephosphorylates PGP to form phosphatidylglycerol (PG). Last, cardiolipin synthase catalyzes the synthesis of cardiolipin by transferring a phosphatidyl group from a second CDP-diacylglycerol to PG. It requires a divalent metal cation cofactor.